L-lysine biosynthesis I in Ectocarpus
Subsystem of 16bestgem Ectocarpus sp6 SP, a genome-scale metabolic model of Ectocarpus. It holds 7 reactions and 19 genes.

- L-aspartate 4-semialdehyde + phosphate + NADP+ ⇌ L-aspartyl-4-phosphate + NADPH + H+ in the cytosol. L-Aspartate-4-semialdehyde:NADP+ oxidoreductase (phosphorylating), encoded by Ecto_sp6_S_contig4_11585_1.
- L-aspartate + ATP → L-aspartyl-4-phosphate + ADP in the cytosol. ATP:L-aspartate 4-phosphotransferase, encoded by (Ecto_sp6_S_contig116_1765_1) or (Ecto_sp6_S_contig151_4201_1) or (Ecto_sp6_S_contig60_14845_1 and Ecto_sp6_S_contig166_4709_1) or (Ecto_sp6_S_contig7_15909_1 and Ecto_sp6_S_contig4_11315_1).
- L,L-diaminopimelate ⇌ meso-diaminopimelate in the cytosol. LL-2,6-Diaminoheptanedioate 2-epimerase, encoded by Ecto_sp6_S_contig48_12861_1.
- meso-diaminopimelate + H+ → L-lysine + CO2 in the cytosol. meso-2,6-Diaminoheptanedioate carboxy-lyase, encoded by (Ecto_sp6_S_contig61_14901_1) or (Ecto_sp6_S_contig66_15472_1).
- pyruvate + L-aspartate 4-semialdehyde → (2S,4S)-4-hydroxy-2,3,4,5-tetrahydrodipicolinate + H2O + H+ in the cytosol. L-Aspartate-4-semialdehyde hydro-lyase (adding pyruvate and, encoded by (Ecto_sp6_S_contig21_6576_1) or (Ecto_sp6_S_contig185_5355_1 and Ecto_sp6_S_contig108_1168_1) or (Ecto_sp6_S_contig13_2835_1).
- (2S,4S)-4-hydroxy-2,3,4,5-tetrahydrodipicolinate + NAD(P)H + H+ → (S)-2,3,4,5-tetrahydrodipicolinate + NAD(P)+ + H2O in the cytosol. RXN-14014, encoded by Ecto_sp6_S_contig160_4616_1 and Ecto_sp6_S_contig114_1677_1.
- L-glutamate + N-succinyl-2-amino-6-ketopimelate → 2-oxoglutarate + N-succinyl-L,L-2,6-diaminopimelate in the cytosol. N-Succinyl-L-2,6-diaminoheptanedioate:2-ocoglytarate, encoded by (Ecto_sp6_S_contig4_11586_1) or (Ecto_sp6_S_contig45_12466_1) or (Ecto_sp6_S_contig40_11681_1).

Genes: Ecto_sp6_S_contig4_11585_1, Ecto_sp6_S_contig116_1765_1, Ecto_sp6_S_contig151_4201_1, Ecto_sp6_S_contig60_14845_1, Ecto_sp6_S_contig166_4709_1, Ecto_sp6_S_contig7_15909_1, Ecto_sp6_S_contig4_11315_1, Ecto_sp6_S_contig61_14901_1, Ecto_sp6_S_contig66_15472_1, Ecto_sp6_S_contig48_12861_1, Ecto_sp6_S_contig21_6576_1, Ecto_sp6_S_contig185_5355_1, Ecto_sp6_S_contig108_1168_1, Ecto_sp6_S_contig13_2835_1, Ecto_sp6_S_contig160_4616_1, Ecto_sp6_S_contig114_1677_1, Ecto_sp6_S_contig4_11586_1, Ecto_sp6_S_contig45_12466_1, Ecto_sp6_S_contig40_11681_1